# Biotin metabolism - Wolbachia endosymbiont of Zaprionus tsacasi
KEGG pathway wezt00780
Organism: Wolbachia endosymbiont of Zaprionus tsacasi (Prokaryotes > Bacteria > Alphaproteobacteria > Wolbachia)
Derived from the reference map by orthology, which does not show that the pathway is active here.
Only part of this genome's gene assignments is listed here.
Class: Metabolism > Metabolism of cofactors and vitamins

## Pimeloyl-ACP biosynthesis, BioC-BioH pathway, malonyl-ACP => pimeloyl-ACP (module M00572, partly present)
(1) Malonyl-[acyl-carrier protein] => Malonyl-[acp] methyl ester. Reaction R09543.
(2) Malonyl-[acp] methyl ester => 3-Ketoglutaryl-[acp] methyl ester. Malonyl-[acp] methyl ester + Malonyl-[acyl-carrier protein] <=> 3-Ketoglutaryl-[acp] methyl ester + CO2 + Acyl-carrier protein (R10115, EC 2.3.1.179). Catalysed by 3-oxoacyl-[acyl-carrier-protein] synthase II: fabF (R0F63_02725).
(3) 3-Ketoglutaryl-[acp] methyl ester => 3-Hydroxyglutaryl-[acp] methyl ester. 3-Ketoglutaryl-[acp] methyl ester + NADPH + H+ <=> 3-Hydroxyglutaryl-[acp] methyl ester + NADP+ (R10116, EC 1.1.1.100). Catalysed by 3-oxoacyl-[acyl-carrier protein] reductase: fabG (R0F63_05745).
(4) 3-Hydroxyglutaryl-[acp] methyl ester => Enoylglutaryl-[acp] methyl ester. 3-Hydroxyglutaryl-[acp] methyl ester <=> Enoylglutaryl-[acp] methyl ester + H2O (R10117, EC 4.2.1.59). Catalysed by 3-hydroxyacyl-[acyl-carrier-protein] dehydratase: fabZ (R0F63_02190).
(5) Enoylglutaryl-[acp] methyl ester => Glutaryl-[acp] methyl ester. Reaction R10118.
(6) Glutaryl-[acp] methyl ester => 3-Ketopimeloyl-[acp] methyl ester. Glutaryl-[acp] methyl ester + Malonyl-[acyl-carrier protein] <=> 3-Ketopimeloyl-[acp] methyl ester + CO2 + Acyl-carrier protein (R10119, EC 2.3.1.179). Catalysed by 3-oxoacyl-[acyl-carrier-protein] synthase II: fabF.
(7) 3-Ketopimeloyl-[acp] methyl ester => 3-Hydroxypimeloyl-[acp] methyl ester. 3-Ketopimeloyl-[acp] methyl ester + NADPH + H+ <=> 3-Hydroxypimeloyl-[acp] methyl ester + NADP+ (R10120, EC 1.1.1.100). Catalysed by 3-oxoacyl-[acyl-carrier protein] reductase: fabG.
(8) 3-Hydroxypimeloyl-[acp] methyl ester => Enoylpimeloyl-[acp] methyl ester. 3-Hydroxypimeloyl-[acp] methyl ester <=> Enoylpimeloyl-[acp] methyl ester + H2O (R10121, EC 4.2.1.59). Catalysed by 3-hydroxyacyl-[acyl-carrier-protein] dehydratase: fabZ.
(9) Enoylpimeloyl-[acp] methyl ester => Pimeloyl-[acyl-carrier protein] methyl ester. Reaction R10122.
(10) Pimeloyl-[acyl-carrier protein] methyl ester => Pimeloyl-[acyl-carrier protein]. Reaction R09725.
